Model Exported from COBRA Toolbox (emilpaulitz/PCM): Calvin-Benson cycle
Organism: an organism or community that the file does not name
67 reactions and 28 genes.

1. (S)-malate:NAD+ oxidoreductase (decarboxylating) (R00214), EC 1.1.1.38, 1.1.1.39
   Malate + NAD+ + 0.447034 prot_standard -> NADH + Pyruvate + CO2, carbon dioxide  (chloroplast)
   Rhea 12653, 12654; KEGG R00214; MetaNetX MNXR101446
   Note: Imported from aragem model, gpr from Uniprot

2. RuBisCO (RBC_h_EXP_1), EC 4.1.1.39
   H2O, water + Ribulose 1,5-bisphosphate + CO2, carbon dioxide + 1.14905 prot_G00174 + 3.04472 prot_G01602 -> 2 H+, proton + 2 3-Phosphoglycerate + rubisco carboxylation/oxygenation constraint  (chloroplast)
   Genes: ATTanz_1_CG10680 and ATTanz_1_1G59290
   Rhea 23124, 23125; KEGG R00024; MetaNetX MNXR191185

3. (S)-malate:NADP+ oxidoreductase (reversible) (R00343_REV), EC 1.1.1.82
   NADPH + Oxaloacetate + H+, proton + 0.00736568 prot_G01345 -> NADP+ + Malate  (chloroplast)
   Genes: ATTanz_1_5G57870
   Rhea 10824, 10825; KEGG R00343; MetaNetX MNXR101444

4. (S)-malate:NADP+ oxidoreductase (R00343), EC 1.1.1.82
   NADP+ + Malate + 0.00736568 prot_G01345 -> NADPH + Oxaloacetate + H+, proton  (chloroplast)
   Genes: ATTanz_1_5G57870
   Rhea 10824, 10825; KEGG R00343; MetaNetX MNXR101444

5. phosphate:oxaloacetate carboxy-lyase (adding phosphate;phosphoenolpyruvate-forming) (R00345), EC 4.1.1.31
   Orthophosphate + Oxaloacetate + H+, proton + 0.447034 prot_standard -> H2O, water + Phosphoenolpyruvate + CO2, carbon dioxide  (chloroplast)
   KEGG R00345; MetaNetX MNXR103096
   Note: Imported from aragem model, gpr from Uniprot

6. D-Fructose-1,6-bisphosphate 1-phosphohydrolase (R00762), EC 3.1.3.11
   H2O, water + Fructose 1,6-bisphosphate + 4.18033 prot_G00841 -> Orthophosphate + 2 H+, proton + D-Fructose 6-phosphate  (chloroplast)
   Genes: ATTanz_1_3G49720
   Rhea 11064, 11065; KEGG R00762; MetaNetX MNXR147046

7. D-glyceraldehyde-3-phosphate:NAD+ oxidoreductase (phosphorylating) (reversible) (R01061_REV_EXP_1), EC 1.2.1.12, 1.2.1.59
   NADH + H+, proton + 3-Phospho-D-glyceroyl phosphate + 0.140667 prot_G00090 -> Orthophosphate + Glyceraldehyde 3-phosphate + NAD+  (chloroplast)
   Genes: ATTanz_1_1G24980
   Rhea 10300, 10301; KEGG R01061; MetaNetX MNXR191943

8. D-glyceraldehyde-3-phosphate aldose-ketose-isomerase (R01015), EC 5.3.1.1
   Glyceraldehyde 3-phosphate + 0.00227774 prot_G00505 -> glycerone phosphate  (chloroplast)
   Genes: ATTanz_1_2G21350
   Rhea 18585, 18586; KEGG R01015; MetaNetX MNXR146574

9. D-glyceraldehyde-3-phosphate aldose-ketose-isomerase (reversible) (R01015_REV), EC 5.3.1.1
   glycerone phosphate + 0.00711163 prot_G00505 -> Glyceraldehyde 3-phosphate  (chloroplast)
   Genes: ATTanz_1_2G21350
   Rhea 18585, 18586; KEGG R01015; MetaNetX MNXR146574

10. D-glyceraldehyde-3-phosphate:NAD+ oxidoreductase (phosphorylating) (R01061_EXP_1), EC 1.2.1.12, 1.2.1.59
   Orthophosphate + Glyceraldehyde 3-phosphate + NAD+ + 0.0862292 prot_G00090 -> NADH + H+, proton + 3-Phospho-D-glyceroyl phosphate  (chloroplast)
   Genes: ATTanz_1_1G24980
   Rhea 10300, 10301; KEGG R01061; MetaNetX MNXR191943

11. D-glyceraldehyde-3-phosphate:NAD+ oxidoreductase (phosphorylating) (reversible) (R01061_REV_EXP_2), EC 1.2.1.12, 1.2.1.59
   NADH + H+, proton + 3-Phospho-D-glyceroyl phosphate + 0.140475 prot_G00332 -> Orthophosphate + Glyceraldehyde 3-phosphate + NAD+  (chloroplast)
   Genes: ATTanz_1_1G71110
   Rhea 10300, 10301; KEGG R01061; MetaNetX MNXR191943

12. D-glyceraldehyde-3-phosphate:NAD+ oxidoreductase (phosphorylating) (R01061_EXP_2), EC 1.2.1.12, 1.2.1.59
   Orthophosphate + Glyceraldehyde 3-phosphate + NAD+ + 0.0861111 prot_G00332 -> NADH + H+, proton + 3-Phospho-D-glyceroyl phosphate  (chloroplast)
   Genes: ATTanz_1_1G71110
   Rhea 10300, 10301; KEGG R01061; MetaNetX MNXR191943

13. D-glyceraldehyde-3-phosphate:NADP+ oxidoreductase (phosphorylating) (R01063_EXP_1), EC 1.2.1.13, 1.2.1.59
   NADPH + H+, proton + 3-Phospho-D-glyceroyl phosphate + 0.0234215 prot_G00850 -> NADP+ + Orthophosphate + Glyceraldehyde 3-phosphate  (chloroplast)
   Genes: ATTanz_1_3G35630
   Rhea 10296, 10297; KEGG R01063; MetaNetX MNXR191945

14. D-Fructose 6-phosphate:D-glyceraldehyde-3-phosphate glycolaldehyde transferase (R01067_EXP_1), EC 2.2.1.1
   D-Fructose 6-phosphate + Glyceraldehyde 3-phosphate + 0.173198 prot_G00632 -> 2 H+, proton + Xylulose 5-phosphate + Erythrose 4-phosphate  (chloroplast)
   Genes: ATTanz_1_2G44510
   Rhea 27626, 27627; KEGG R01067; MetaNetX MNXR106812

15. D-glyceraldehyde-3-phosphate:NADP+ oxidoreductase (phosphorylating) (R01063_EXP_2), EC 1.2.1.13, 1.2.1.59
   NADPH + H+, proton + 3-Phospho-D-glyceroyl phosphate + 0.0236224 prot_G00049 + 0.0262377 prot_G00356 -> NADP+ + Orthophosphate + Glyceraldehyde 3-phosphate  (chloroplast)
   Genes: ATTanz_1_1G21740 and ATTanz_1_1G41810
   Rhea 10296, 10297; KEGG R01063; MetaNetX MNXR191945

16. D-Fructose 6-phosphate:D-glyceraldehyde-3-phosphate glycolaldehyde transferase (R01067_EXP_2), EC 2.2.1.1
   D-Fructose 6-phosphate + Glyceraldehyde 3-phosphate + 0.173354 prot_G00903 -> 2 H+, proton + Xylulose 5-phosphate + Erythrose 4-phosphate  (chloroplast)
   Genes: ATTanz_1_3G56040
   Rhea 27626, 27627; KEGG R01067; MetaNetX MNXR106812

17. D-glyceraldehyde-3-phosphate:NADP+ oxidoreductase (phosphorylating) (R01063_EXP_3), EC 1.2.1.13, 1.2.1.59
   NADPH + H+, proton + 3-Phospho-D-glyceroyl phosphate + 0.0236224 prot_G00049 + 0.0234215 prot_G00850 -> NADP+ + Orthophosphate + Glyceraldehyde 3-phosphate  (chloroplast)
   Genes: ATTanz_1_1G21740 and ATTanz_1_3G35630
   Rhea 10296, 10297; KEGG R01063; MetaNetX MNXR191945

18. D-fructose-1,6-bisphosphate D-glyceraldehyde-3-phosphate-lyase (glycerone-phosphate-forming) (reversible) (R01068_REV_EXP_1), EC 4.1.2.13
   4 H+, proton + glycerone phosphate + Glyceraldehyde 3-phosphate + 1.22625 prot_G00619 -> Fructose 1,6-bisphosphate  (chloroplast)
   Genes: ATTanz_1_2G10470
   Rhea 14729, 14730; KEGG R01068; MetaNetX MNXR153519

19. D-fructose-1,6-bisphosphate D-glyceraldehyde-3-phosphate-lyase (glycerone-phosphate-forming) (R01068_EXP_1), EC 4.1.2.13
   Fructose 1,6-bisphosphate + 0.152093 prot_G00619 -> 4 H+, proton + glycerone phosphate + Glyceraldehyde 3-phosphate  (chloroplast)
   Genes: ATTanz_1_2G10470
   Rhea 14729, 14730; KEGG R01068; MetaNetX MNXR153519

20. D-glyceraldehyde-3-phosphate:NADP+ oxidoreductase (phosphorylating) (R01063_EXP_4), EC 1.2.1.13, 1.2.1.59
   NADPH + H+, proton + 3-Phospho-D-glyceroyl phosphate + 0.0262377 prot_G00356 + 0.0234215 prot_G00850 -> NADP+ + Orthophosphate + Glyceraldehyde 3-phosphate  (chloroplast)
   Genes: ATTanz_1_1G41810 and ATTanz_1_3G35630
   Rhea 10296, 10297; KEGG R01063; MetaNetX MNXR191945

21. D-fructose-1,6-bisphosphate D-glyceraldehyde-3-phosphate-lyase (glycerone-phosphate-forming) (reversible) (R01068_REV_EXP_2), EC 4.1.2.13
   4 H+, proton + glycerone phosphate + Glyceraldehyde 3-phosphate + 1.2401 prot_G00455 -> Fructose 1,6-bisphosphate  (chloroplast)
   Genes: ATTanz_1_2G21500
   Rhea 14729, 14730; KEGG R01068; MetaNetX MNXR153519

22. D-fructose-1,6-bisphosphate D-glyceraldehyde-3-phosphate-lyase (glycerone-phosphate-forming) (R01068_EXP_2), EC 4.1.2.13
   Fructose 1,6-bisphosphate + 0.153811 prot_G00455 -> 4 H+, proton + glycerone phosphate + Glyceraldehyde 3-phosphate  (chloroplast)
   Genes: ATTanz_1_2G21500
   Rhea 14729, 14730; KEGG R01068; MetaNetX MNXR153519

23. D-Fructose 6-phosphate:D-glyceraldehyde-3-phosphate glycolaldehyde transferase (reversible) (R01067_REV_EXP_1), EC 2.2.1.1
   2 H+, proton + Xylulose 5-phosphate + Erythrose 4-phosphate + 0.173198 prot_G00632 -> D-Fructose 6-phosphate + Glyceraldehyde 3-phosphate  (chloroplast)
   Genes: ATTanz_1_2G44510
   Rhea 27626, 27627; KEGG R01067; MetaNetX MNXR106812

24. D-fructose-1,6-bisphosphate D-glyceraldehyde-3-phosphate-lyase (glycerone-phosphate-forming) (reversible) (R01068_REV_EXP_3), EC 4.1.2.13
   4 H+, proton + glycerone phosphate + Glyceraldehyde 3-phosphate + 1.24274 prot_G01192 -> Fructose 1,6-bisphosphate  (chloroplast)
   Genes: ATTanz_1_4G46070
   Rhea 14729, 14730; KEGG R01068; MetaNetX MNXR153519

25. D-fructose-1,6-bisphosphate D-glyceraldehyde-3-phosphate-lyase (glycerone-phosphate-forming) (R01068_EXP_3), EC 4.1.2.13
   Fructose 1,6-bisphosphate + 0.154139 prot_G01192 -> 4 H+, proton + glycerone phosphate + Glyceraldehyde 3-phosphate  (chloroplast)
   Genes: ATTanz_1_4G46070
   Rhea 14729, 14730; KEGG R01068; MetaNetX MNXR153519

26. D-Fructose 6-phosphate:D-glyceraldehyde-3-phosphate glycolaldehyde transferase (reversible) (R01067_REV_EXP_2), EC 2.2.1.1
   2 H+, proton + Xylulose 5-phosphate + Erythrose 4-phosphate + 0.173354 prot_G00903 -> D-Fructose 6-phosphate + Glyceraldehyde 3-phosphate  (chloroplast)
   Genes: ATTanz_1_3G56040
   Rhea 27626, 27627; KEGG R01067; MetaNetX MNXR106812

27. D-xylulose-5-phosphate:thiamin diphosphate glycolaldehydetransferase; (reversible) (R06861_REV_EXP_1), EC 2.2.1.1
   Glyceraldehyde 3-phosphate + alpha,beta-Dihydroxyethyl-TPP + 0.173198 prot_G00632 -> ThPP, Thiamine pyrophosphate + 2 H+, proton + Xylulose 5-phosphate  (chloroplast)
   Genes: ATTanz_1_2G44510
   KEGG R06861; MetaNetX MNXR110598

28. D-xylulose-5-phosphate:thiamin diphosphate glycolaldehydetransferase; (R06861_EXP_1), EC 2.2.1.1
   ThPP, Thiamine pyrophosphate + 2 H+, proton + Xylulose 5-phosphate + 0.173198 prot_G00632 -> Glyceraldehyde 3-phosphate + alpha,beta-Dihydroxyethyl-TPP  (chloroplast)
   Genes: ATTanz_1_2G44510
   KEGG R06861; MetaNetX MNXR110598

29. D-xylulose-5-phosphate:thiamin diphosphate glycolaldehydetransferase; (reversible) (R06861_REV_EXP_2), EC 2.2.1.1
   Glyceraldehyde 3-phosphate + alpha,beta-Dihydroxyethyl-TPP + 0.173354 prot_G00903 -> ThPP, Thiamine pyrophosphate + 2 H+, proton + Xylulose 5-phosphate  (chloroplast)
   Genes: ATTanz_1_3G56040
   KEGG R06861; MetaNetX MNXR110598

30. D-xylulose-5-phosphate:thiamin diphosphate glycolaldehydetransferase; (R06861_EXP_2), EC 2.2.1.1
   ThPP, Thiamine pyrophosphate + 2 H+, proton + Xylulose 5-phosphate + 0.173354 prot_G00903 -> Glyceraldehyde 3-phosphate + alpha,beta-Dihydroxyethyl-TPP  (chloroplast)
   Genes: ATTanz_1_3G56040
   KEGG R06861; MetaNetX MNXR110598

31. D-sedoheptulose-7-phosphate:thiamin diphosphate glycolaldehydetransferase (reversible) (R06863_REV_EXP_1), EC 2.2.1.1
   D-Ribose 5-phosphate + alpha,beta-Dihydroxyethyl-TPP + 0.173198 prot_G00632 -> ThPP, Thiamine pyrophosphate + 2 H+, proton + Sedoheptulose 7-phosphate  (chloroplast)
   Genes: ATTanz_1_2G44510
   KEGG R06863; MetaNetX MNXR143595

32. D-sedoheptulose-7-phosphate:thiamin diphosphate glycolaldehydetransferase (R06863_EXP_1), EC 2.2.1.1
   ThPP, Thiamine pyrophosphate + 2 H+, proton + Sedoheptulose 7-phosphate + 0.173198 prot_G00632 -> D-Ribose 5-phosphate + alpha,beta-Dihydroxyethyl-TPP  (chloroplast)
   Genes: ATTanz_1_2G44510
   KEGG R06863; MetaNetX MNXR143595

33. D-ribose-5-phosphate aldose-ketose-isomerase (R01056), EC 5.3.1.6
   D-Ribose 5-phosphate + 0.000129888 prot_G00944 -> Ribulose 5-phosphate  (chloroplast)
   Genes: ATTanz_1_3G13890
   KEGG R01056; MetaNetX MNXR189850

34. D-ribose-5-phosphate aldose-ketose-isomerase (reversible) (R01056_REV), EC 5.3.1.6
   Ribulose 5-phosphate + 0.00196342 prot_G00944 -> D-Ribose 5-phosphate  (chloroplast)
   Genes: ATTanz_1_3G13890
   KEGG R01056; MetaNetX MNXR189850

35. D-sedoheptulose-7-phosphate:thiamin diphosphate glycolaldehydetransferase (reversible) (R06863_REV_EXP_2), EC 2.2.1.1
   D-Ribose 5-phosphate + alpha,beta-Dihydroxyethyl-TPP + 0.173354 prot_G00903 -> ThPP, Thiamine pyrophosphate + 2 H+, proton + Sedoheptulose 7-phosphate  (chloroplast)
   Genes: ATTanz_1_3G56040
   KEGG R06863; MetaNetX MNXR143595

36. D-sedoheptulose-7-phosphate:thiamin diphosphate glycolaldehydetransferase (R06863_EXP_2), EC 2.2.1.1
   ThPP, Thiamine pyrophosphate + 2 H+, proton + Sedoheptulose 7-phosphate + 0.173354 prot_G00903 -> D-Ribose 5-phosphate + alpha,beta-Dihydroxyethyl-TPP  (chloroplast)
   Genes: ATTanz_1_3G56040
   KEGG R06863; MetaNetX MNXR143595

37. Ru5P kinase (Ru5PK_h), EC 2.7.1.19
   Adenosine 5-triphosphate + Ribulose 5-phosphate + 0.0168559 prot_G00238 -> Adenosine 5-diphosphate + H+, proton + Ribulose 1,5-bisphosphate  (chloroplast)
   Genes: ATTanz_1_1G38450
   Rhea 19365, 19366; KEGG R01523; MetaNetX MNXR191166

38. ATP:3-phospho-D-glycerate 1-phosphotransferase (reversible) (R01512_REV_EXP_1), EC 2.7.2.3
   Adenosine 5-diphosphate + 3-Phospho-D-glyceroyl phosphate + 0.00436532 prot_G00077 -> Adenosine 5-triphosphate + 3-Phosphoglycerate  (chloroplast)
   Genes: ATTanz_1_1G50360
   Rhea 14801, 14802; KEGG R01512; MetaNetX MNXR191159

39. ATP:3-phospho-D-glycerate 1-phosphotransferase (R01512_EXP_1), EC 2.7.2.3
   Adenosine 5-triphosphate + 3-Phosphoglycerate + 0.135701 prot_G00077 -> Adenosine 5-diphosphate + 3-Phospho-D-glyceroyl phosphate  (chloroplast)
   Genes: ATTanz_1_1G50360
   Rhea 14801, 14802; KEGG R01512; MetaNetX MNXR191159

40. ATP:3-phospho-D-glycerate 1-phosphotransferase (reversible) (R01512_REV_EXP_2), EC 2.7.2.3
   Adenosine 5-diphosphate + 3-Phospho-D-glyceroyl phosphate + 0.00436922 prot_G00716 -> Adenosine 5-triphosphate + 3-Phosphoglycerate  (chloroplast)
   Genes: ATTanz_1_3G21580
   Rhea 14801, 14802; KEGG R01512; MetaNetX MNXR191159

41. ATP:3-phospho-D-glycerate 1-phosphotransferase (R01512_EXP_2), EC 2.7.2.3
   Adenosine 5-triphosphate + 3-Phosphoglycerate + 0.135823 prot_G00716 -> Adenosine 5-diphosphate + 3-Phospho-D-glyceroyl phosphate  (chloroplast)
   Genes: ATTanz_1_3G21580
   Rhea 14801, 14802; KEGG R01512; MetaNetX MNXR191159

42. RuBisCO (RBC_h_EXP_10), EC 4.1.1.39
   H2O, water + Ribulose 1,5-bisphosphate + CO2, carbon dioxide + 1.15257 prot_G01336 + 3.04472 prot_G01655 -> 2 H+, proton + 2 3-Phosphoglycerate + rubisco carboxylation/oxygenation constraint  (chloroplast)
   Genes: ATTanz_1_CG10790 and ATTanz_1_5G38840
   Rhea 23124, 23125; KEGG R00024; MetaNetX MNXR191185

43. RuBisCO (RBC_h_EXP_11), EC 4.1.1.39
   H2O, water + Ribulose 1,5-bisphosphate + CO2, carbon dioxide + 1.15244 prot_G01453 + 3.04472 prot_G01712 -> 2 H+, proton + 2 3-Phosphoglycerate + rubisco carboxylation/oxygenation constraint  (chloroplast)
   Genes: ATTanz_1_CG10880 and ATTanz_1_5G38820
   Rhea 23124, 23125; KEGG R00024; MetaNetX MNXR191185

44. RuBisCO (RBC_h_EXP_12), EC 4.1.1.39
   H2O, water + Ribulose 1,5-bisphosphate + CO2, carbon dioxide + 1.15244 prot_G01397 + 3.04472 prot_G01712 -> 2 H+, proton + 2 3-Phosphoglycerate + rubisco carboxylation/oxygenation constraint  (chloroplast)
   Genes: ATTanz_1_CG10880 and ATTanz_1_5G38830
   Rhea 23124, 23125; KEGG R00024; MetaNetX MNXR191185

45. RuBisCO (RBC_h_EXP_13), EC 4.1.1.39
   H2O, water + Ribulose 1,5-bisphosphate + CO2, carbon dioxide + 1.15257 prot_G01336 + 3.04472 prot_G01712 -> 2 H+, proton + 2 3-Phosphoglycerate + rubisco carboxylation/oxygenation constraint  (chloroplast)
   Genes: ATTanz_1_CG10880 and ATTanz_1_5G38840
   Rhea 23124, 23125; KEGG R00024; MetaNetX MNXR191185

46. RuBisCO (RBC_h_EXP_14), EC 4.1.1.39
   H2O, water + Ribulose 1,5-bisphosphate + CO2, carbon dioxide + 1.15244 prot_G01453 + 3.04472 prot_G01596 -> 2 H+, proton + 2 3-Phosphoglycerate + rubisco carboxylation/oxygenation constraint  (chloroplast)
   Genes: ATTanz_1_CG10980 and ATTanz_1_5G38820
   Rhea 23124, 23125; KEGG R00024; MetaNetX MNXR191185

47. RuBisCO (RBC_h_EXP_15), EC 4.1.1.39
   H2O, water + Ribulose 1,5-bisphosphate + CO2, carbon dioxide + 1.15244 prot_G01397 + 3.04472 prot_G01596 -> 2 H+, proton + 2 3-Phosphoglycerate + rubisco carboxylation/oxygenation constraint  (chloroplast)
   Genes: ATTanz_1_CG10980 and ATTanz_1_5G38830
   Rhea 23124, 23125; KEGG R00024; MetaNetX MNXR191185

48. RuBisCO (RBC_h_EXP_16), EC 4.1.1.39
   H2O, water + Ribulose 1,5-bisphosphate + CO2, carbon dioxide + 1.15257 prot_G01336 + 3.04472 prot_G01596 -> 2 H+, proton + 2 3-Phosphoglycerate + rubisco carboxylation/oxygenation constraint  (chloroplast)
   Genes: ATTanz_1_CG10980 and ATTanz_1_5G38840
   Rhea 23124, 23125; KEGG R00024; MetaNetX MNXR191185

49. RuBisCO (RBC_h_EXP_2), EC 4.1.1.39
   H2O, water + Ribulose 1,5-bisphosphate + CO2, carbon dioxide + 1.14905 prot_G00174 + 3.04472 prot_G01655 -> 2 H+, proton + 2 3-Phosphoglycerate + rubisco carboxylation/oxygenation constraint  (chloroplast)
   Genes: ATTanz_1_CG10790 and ATTanz_1_1G59290
   Rhea 23124, 23125; KEGG R00024; MetaNetX MNXR191185

50. RuBisCO (RBC_h_EXP_3), EC 4.1.1.39
   H2O, water + Ribulose 1,5-bisphosphate + CO2, carbon dioxide + 1.14905 prot_G00174 + 3.04472 prot_G01712 -> 2 H+, proton + 2 3-Phosphoglycerate + rubisco carboxylation/oxygenation constraint  (chloroplast)
   Genes: ATTanz_1_CG10880 and ATTanz_1_1G59290
   Rhea 23124, 23125; KEGG R00024; MetaNetX MNXR191185

51. RuBisCO (RBC_h_EXP_4), EC 4.1.1.39
   H2O, water + Ribulose 1,5-bisphosphate + CO2, carbon dioxide + 1.14905 prot_G00174 + 3.04472 prot_G01596 -> 2 H+, proton + 2 3-Phosphoglycerate + rubisco carboxylation/oxygenation constraint  (chloroplast)
   Genes: ATTanz_1_CG10980 and ATTanz_1_1G59290
   Rhea 23124, 23125; KEGG R00024; MetaNetX MNXR191185

52. RuBisCO (RBC_h_EXP_5), EC 4.1.1.39
   H2O, water + Ribulose 1,5-bisphosphate + CO2, carbon dioxide + 1.15244 prot_G01453 + 3.04472 prot_G01602 -> 2 H+, proton + 2 3-Phosphoglycerate + rubisco carboxylation/oxygenation constraint  (chloroplast)
   Genes: ATTanz_1_CG10680 and ATTanz_1_5G38820
   Rhea 23124, 23125; KEGG R00024; MetaNetX MNXR191185

53. RuBisCO (RBC_h_EXP_6), EC 4.1.1.39
   H2O, water + Ribulose 1,5-bisphosphate + CO2, carbon dioxide + 1.15244 prot_G01397 + 3.04472 prot_G01602 -> 2 H+, proton + 2 3-Phosphoglycerate + rubisco carboxylation/oxygenation constraint  (chloroplast)
   Genes: ATTanz_1_CG10680 and ATTanz_1_5G38830
   Rhea 23124, 23125; KEGG R00024; MetaNetX MNXR191185

54. RuBisCO (RBC_h_EXP_7), EC 4.1.1.39
   H2O, water + Ribulose 1,5-bisphosphate + CO2, carbon dioxide + 1.15257 prot_G01336 + 3.04472 prot_G01602 -> 2 H+, proton + 2 3-Phosphoglycerate + rubisco carboxylation/oxygenation constraint  (chloroplast)
   Genes: ATTanz_1_CG10680 and ATTanz_1_5G38840
   Rhea 23124, 23125; KEGG R00024; MetaNetX MNXR191185

55. RuBisCO (RBC_h_EXP_8), EC 4.1.1.39
   H2O, water + Ribulose 1,5-bisphosphate + CO2, carbon dioxide + 1.15244 prot_G01453 + 3.04472 prot_G01655 -> 2 H+, proton + 2 3-Phosphoglycerate + rubisco carboxylation/oxygenation constraint  (chloroplast)
   Genes: ATTanz_1_CG10790 and ATTanz_1_5G38820
   Rhea 23124, 23125; KEGG R00024; MetaNetX MNXR191185

56. RuBisCO (RBC_h_EXP_9), EC 4.1.1.39
   H2O, water + Ribulose 1,5-bisphosphate + CO2, carbon dioxide + 1.15244 prot_G01397 + 3.04472 prot_G01655 -> 2 H+, proton + 2 3-Phosphoglycerate + rubisco carboxylation/oxygenation constraint  (chloroplast)
   Genes: ATTanz_1_CG10790 and ATTanz_1_5G38830
   Rhea 23124, 23125; KEGG R00024; MetaNetX MNXR191185

57. sedoheptulose 1,7-bisphosphate D-glyceraldehyde-3-phosphate-lyase (reversible) (R01829_REV_EXP_1), EC 4.1.2.13
   glycerone phosphate + Erythrose 4-phosphate + 1.22625 prot_G00619 -> Sedoheptulose 1,7-bisphosphate  (chloroplast)
   Genes: ATTanz_1_2G10470
   Rhea 30167, 30168; KEGG R01829; MetaNetX MNXR146784

58. sedoheptulose 1,7-bisphosphate D-glyceraldehyde-3-phosphate-lyase (R01829_EXP_1), EC 4.1.2.13
   Sedoheptulose 1,7-bisphosphate + 3270 prot_G00619 -> glycerone phosphate + Erythrose 4-phosphate  (chloroplast)
   Genes: ATTanz_1_2G10470
   Rhea 30167, 30168; KEGG R01829; MetaNetX MNXR146784

59. sedoheptulose 1,7-bisphosphate D-glyceraldehyde-3-phosphate-lyase (reversible) (R01829_REV_EXP_2), EC 4.1.2.13
   glycerone phosphate + Erythrose 4-phosphate + 1.2401 prot_G00455 -> Sedoheptulose 1,7-bisphosphate  (chloroplast)
   Genes: ATTanz_1_2G21500
   Rhea 30167, 30168; KEGG R01829; MetaNetX MNXR146784

60. sedoheptulose 1,7-bisphosphate D-glyceraldehyde-3-phosphate-lyase (R01829_EXP_2), EC 4.1.2.13
   Sedoheptulose 1,7-bisphosphate + 3306.94 prot_G00455 -> glycerone phosphate + Erythrose 4-phosphate  (chloroplast)
   Genes: ATTanz_1_2G21500
   Rhea 30167, 30168; KEGG R01829; MetaNetX MNXR146784

61. sedoheptulose 1,7-bisphosphate D-glyceraldehyde-3-phosphate-lyase (reversible) (R01829_REV_EXP_3), EC 4.1.2.13
   glycerone phosphate + Erythrose 4-phosphate + 1.24274 prot_G01192 -> Sedoheptulose 1,7-bisphosphate  (chloroplast)
   Genes: ATTanz_1_4G46070
   Rhea 30167, 30168; KEGG R01829; MetaNetX MNXR146784

62. sedoheptulose 1,7-bisphosphate D-glyceraldehyde-3-phosphate-lyase (R01829_EXP_3), EC 4.1.2.13
   Sedoheptulose 1,7-bisphosphate + 3313.98 prot_G01192 -> glycerone phosphate + Erythrose 4-phosphate  (chloroplast)
   Genes: ATTanz_1_4G46070
   Rhea 30167, 30168; KEGG R01829; MetaNetX MNXR146784

63. Sedoheptulose 1,7-bisphosphate 1-phosphohydrolase (R01845), EC 3.1.3.11, 3.1.3.37
   H2O, water + Sedoheptulose 1,7-bisphosphate + 2.33294 prot_G00853 -> Orthophosphate + Sedoheptulose 7-phosphate  (chloroplast)
   Genes: ATTanz_1_3G51430
   Rhea 17461, 17462; KEGG R01845; MetaNetX MNXR146377

64. L-Aspartate:2-oxoglutarate aminotransferase (reversible) (R00355_REV_EXP_1), EC 2.6.1.1
   Glutamate + Oxaloacetate + 0.0205236 prot_G00500 -> alpha-Ketoglutarate, 2-Oxoglutarate + Aspartate  (chloroplast)
   Genes: ATTanz_1_2G22260
   Rhea 21824, 21825; KEGG R00355; MetaNetX MNXR192556

65. L-Aspartate:2-oxoglutarate aminotransferase (R00355_EXP_1), EC 2.6.1.1
   alpha-Ketoglutarate, 2-Oxoglutarate + Aspartate + 0.0205236 prot_G00500 -> Glutamate + Oxaloacetate  (chloroplast)
   Genes: ATTanz_1_2G22260
   Rhea 21824, 21825; KEGG R00355; MetaNetX MNXR192556

66. L-Aspartate:2-oxoglutarate aminotransferase (reversible) (R00355_REV_EXP_2), EC 2.6.1.1
   Glutamate + Oxaloacetate + 0.0206248 prot_G01112 -> alpha-Ketoglutarate, 2-Oxoglutarate + Aspartate  (chloroplast)
   Genes: ATTanz_1_4G39110
   Rhea 21824, 21825; KEGG R00355; MetaNetX MNXR192556

67. L-Aspartate:2-oxoglutarate aminotransferase (R00355_EXP_2), EC 2.6.1.1
   alpha-Ketoglutarate, 2-Oxoglutarate + Aspartate + 0.0206248 prot_G01112 -> Glutamate + Oxaloacetate  (chloroplast)
   Genes: ATTanz_1_4G39110
   Rhea 21824, 21825; KEGG R00355; MetaNetX MNXR192556